One subsystem of RA7 (SystemsBioinformatics/pub-data), a genome-scale metabolic model of Pseudomonas putida KT2440: 3 reactions and 3 genes.

1. L-aspartate oxidase, EC 1.4.3.16
   L-aspartate + oxygen => hydrogen peroxide + 2-iminosuccinate + H+  (system)
   Genes: PP_1426

2. quinolinate synthase, EC 2.5.1.72
   glycerone phosphate + 2-iminosuccinate => phosphate + quinolinate + 2 H2O  (system)
   Genes: PP_1231

3. quinolinate phosphoribosyltransferase (decarboxylating);nicotinate-nucleotide pyrophosphorylase;quinolinate phosphoribosyl transferase (decarboxylating), EC 2.4.2.19
   2 H+ + 5-phospho-alpha-D-ribose 1-diphosphate + quinolinate => CO2 + beta-nicotinate D-ribonucleotide + diphosphate  (system)
   Genes: PP_0787

Subsystem: nicotine biosynthesis